# Homologous recombination - Enterobacter cloacae subsp. dissolvens SDM
KEGG pathway enl03440
Organism: Enterobacter cloacae subsp. dissolvens SDM (Prokaryotes > Bacteria > Enterobacteria > Enterobacter)
Derived from the reference map by orthology, which does not show that the pathway is active here.
Only part of this genome's gene assignments is listed here.
Class: Genetic Information Processing > Replication and repair

[Genes]
  A3UG_20115: polynucleotide phosphorylase/polyadenylase [K00962; EC 2.7.7.8]
  ruvC (A3UG_13950): crossover junction endodeoxyribonuclease RuvC [K01159; EC 3.1.21.10]
  A3UG_01525: replicative DNA helicase [K02314; EC 5.6.2.3]
  dnaG (A3UG_19515): DNA primase [K02316; EC 2.7.7.101]
  A3UG_22735: DNA polymerase I [K02335; EC 2.7.7.7]
  dnaE (A3UG_04135): DNA polymerase III subunit alpha [K02337; EC 2.7.7.7]
  holA (A3UG_06260): DNA polymerase III subunit delta [K02340; EC 2.7.7.7]
  A3UG_03185: DNA polymerase III subunit psi [K02344; EC 2.7.7.7]
  A3UG_02220: primosomal replication protein N [K02686]
  A3UG_01560: single-strand binding protein [K03111]
  ruvA (A3UG_13945): holliday junction DNA helicase RuvA [K03550]
  ruvB (A3UG_13940): holliday junction DNA helicase RuvB [K03551; EC 5.6.2.4]
  recA (A3UG_17700): recombination protein RecA [K03553]
  recX (A3UG_17695): regulatory protein [K03565]
  recD (A3UG_18240): exodeoxyribonuclease V alpha subunit [K03581; EC 3.1.11.5]
  recB (A3UG_18245): exodeoxyribonuclease V beta subunit [K03582; EC 3.1.11.5]
  recO (A3UG_17080): DNA repair protein RecO (recombination protein O) [K03584]
  recF (A3UG_00015): DNA replication and repair protein RecF [K03629]
  A3UG_22090: DNA-dependent helicase II [K03657; EC 5.6.2.4]
  A3UG_22415: primosome assembly protein PriA [K04066; EC 5.6.2.4]
  recR (A3UG_05330): recombination protein RecR [K06187]
